One subsystem of AGORA2 Bifidobacterium longum longum BBMN68, a genome-scale metabolic model of Bifidobacterium longum longum BBMN68, version 2.01: 35 reactions and 16 genes.

1. CDP-glycerol polyglycerophosphate glycerophosphotransferase
   N-Acetyl-beta-D-mannosaminyl-1,4-N-acetyl-D- glucosaminyldiphosphoundecaprenol + 45 CDPglycerol ⇌ 45 CMP + 45 H+ + Prenol-45n teichoic acid  (cytosol)

2. D-alanine-polyphosphoribitol ligase
   45 D-alanine + 45 ATP + Prenol-45n teichoic acid → 45 AMP + 45 H2O + 45 Diphosphate + Prenol-45n teichoic acid-alanine substituted  (cytosol)

3. Teichoic acid D-alanine substituted export
   Peptidoglycan polymer (n-1 subunits) + Prenol-45n teichoic acid-alanine substituted ⇌ glycerol teichoic acid (n=45), linked, D-ala substituted + Undecaprenyl phosphate  (cytosol)
   Genes: 890402.8.peg.1548

4. UDP-N-acetylglucosamine:undecaprenylphosphate N-acetylglucosamine -1-phosphate transferase, EC 2.7.8.33
   UDP-N-acetyl-alpha-D-glucosamine(2-) + Undecaprenyl phosphate → UMP + Undecaprenyl diphospho N-acetyl-glucosamine  (cytosol)
   Genes: 890402.8.peg.1811

5. Minor teichoic acid synthesis (n=30)
   H2O + 30 UDP-N-acetyl-D-galactosamine(2-) + 30 UDPglucose ⇌ minor teichoic acid (acetylgalactosamine glucose phosphate, n=30) + 30 UDP + 30 UMP  (cytosol)

6. phospho-N-acetylmuramoyl-pentapeptide-transferase (gamma-glutamate), EC 2.7.8.13
   UDP-N-acetylmuramoyl-L-alanyl-gamma-D-glutamyl-L-lysyl-D-alanyl-D-alanine + Undecaprenyl phosphate → Undecaprenyl-diphospho-N-acetylmuramoyl-L-alanyl-gamma-D-glutamyl-L-lysyl-D-alanyl-D-alanine + UMP  (cytosol)
   Genes: 890402.8.peg.214

7. UDP-N-acetylglucosamine-N-acetylmuramyl-(pentapeptide)pyrophosphoryl-undecaprenol N-acetylglucosamine transferase, EC 2.4.1.227
   Undecaprenyl-diphospho-N-acetylmuramoyl-L-alanyl-gamma-D-glutamyl-L-lysyl-D-alanyl-D-alanine + UDP-N-acetyl-alpha-D-glucosamine(2-) → H+ + Undecaprenyl-diphospho-N-acetylmuramoyl-(N-acetylglucosamine)-L-alanyl-gamma-D-glutamyl-L-lysyl-D-alanyl-D-alanine + UDP  (cytosol)
   Genes: 890402.8.peg.217

8. glutamine synthetase (uaaGgla), EC 6.3.1.2
   ATP + Ammonium + Undecaprenyl-diphospho-N-acetylmuramoyl-(N-acetylglucosamine)-L-alanyl-gamma-D-glutamyl-L-lysyl-D-alanyl-D-alanine → ADP + H+ + phosphate + Undecaprenyl-diphospho-N-acetylmuramoyl-(N-acetylglucosamine)-L-alanyl-D-isoglutaminyl-L-lysyl-D-alanyl-D-alanine  (cytosol)
   Genes: 890402.8.peg.194 or 890402.8.peg.855

9. phospho-N-acetylmuramoyl-pentapeptide-transferase (meso-2,6-diaminopimelate), EC 2.7.8.13
   Undecaprenyl phosphate + UDP-N-acetylmuramoyl-L-alanyl-D-glutamyl-meso-2,6-diaminopimeloyl-D-alanyl-D-alanine → Undecaprenyl-diphospho-N-acetylmuramoyl-L-alanyl-D-glutamyl-meso-2,6-diaminopimeloyl-D-alanyl-D-alanine + UMP  (cytosol)
   Genes: 890402.8.peg.214

10. UDP-N-acetylglucosamine-N-acetylmuramyl-(pentapeptide)pyrophosphoryl-undecaprenol N-acetylglucosamine transferase, EC 2.4.1.227
   UDP-N-acetyl-alpha-D-glucosamine(2-) + Undecaprenyl-diphospho-N-acetylmuramoyl-L-alanyl-D-glutamyl-meso-2,6-diaminopimeloyl-D-alanyl-D-alanine → H+ + Undecaprenyl-diphospho-N-acetylmuramoyl-(N-acetylglucosamine)-L-ala-D-glu-meso-2,6-diaminopimeloyl-D-ala-D-ala + UDP  (cytosol)
   Genes: 890402.8.peg.217

11. glutamine synthetase (uaagmda), EC 6.3.1.2
   ATP + Ammonium + Undecaprenyl-diphospho-N-acetylmuramoyl-(N-acetylglucosamine)-L-ala-D-glu-meso-2,6-diaminopimeloyl-D-ala-D-ala → ADP + H+ + phosphate + Undecaprenyl-diphospho-N-acetylmuramoyl-(N-acetylglucosamine)-L-alanyl-D-glutaminyl-meso-2,6-diaminopimeloyl-D-alanyl-D-alanine  (cytosol)
   Genes: 890402.8.peg.194 or 890402.8.peg.855

12. Peptidoglycan subunit synthesis
   Peptidoglycan polymer (n-1 subunits) + H+ + Undecaprenyl-diphospho-N-acetylmuramoyl-(N-acetylglucosamine)-L-ala-D-glu-meso-2,6-diaminopimeloyl-D-ala-D-ala → Peptidoglycan polymer (n subunits) + CO2 + Undecaprenyl diphosphate  (cytosol)
   Genes: 890402.8.peg.1258

13. undecaprenyl-diphosphatase, EC 3.6.1.27
   H2O + Undecaprenyl diphosphate → H+ + phosphate + Undecaprenyl phosphate  (cytosol)
   Genes: 890402.8.peg.424

14. Teichoic acid glucose substituted export
   Peptidoglycan polymer (n-1 subunits) + Prenol-45n teichoic acid-glucose substituted ⇌ glycerol teichoic acid (n=45), linked, glucose substituted + Undecaprenyl phosphate  (cytosol)
   Genes: 890402.8.peg.1548

15. Teichoic acid unsubstituted export
   Peptidoglycan polymer (n-1 subunits) + Prenol-45n teichoic acid ⇌ glycerol teichoic acid (n=45), linked, unsubstituted + Undecaprenyl phosphate  (cytosol)
   Genes: 890402.8.peg.1548

16. Polyglycerol-phosphate alpha-glucosyltransferase
   Prenol-45n teichoic acid + 45 UDPglucose ⇌ 45 H+ + Prenol-45n teichoic acid-glucose substituted + 45 UDP  (cytosol)

17. glucosamine-1-phosphate N-acetyltransferase, EC 2.3.1.157
   Acetyl-CoA + D-Glucosamine 1-phosphate → N-Acetyl-D-glucosamine 1-phosphate + CoA + H+  (cytosol)
   Genes: 890402.3.744_5_4.peg

18. glutamine synthetase (uaaAgld), EC 6.3.1.2
   ATP + Ammonium + Undecaprenyl-diphospho-N-acetylmuramoyl-(N-acetylglucosamine)-L-alanyl-D-glutamyl-L-lysyl-D-alanyl-D-alanine → ADP + H+ + phosphate + Undecaprenyl-diphospho-N-acetylmuramoyl-(N-acetylglucosamine)-L-alanyl-D-glutaminyl-L-lysyl-D-alanyl-D-alanine  (cytosol)
   Genes: 890402.8.peg.194 or 890402.8.peg.855

19. phosphoglucosamine mutase, EC 5.4.2.10
   D-Glucosamine 1-phosphate ⇌ D-Glucosamine 6-phosphate  (cytosol)
   Genes: 890402.3.979_3.peg

20. DTDP-4-Dehydrorhamnose 3, 5-Epimerase, EC 5.1.3.13
   dTDP-4-dehydro-6-deoxy-alpha-D-glucose(2-) → dTDP-4-dehydro-6-deoxy-L-mannose(2-)  (cytosol)
   Genes: 890402.8.peg.1541

21. myristoyl-lipoteichoic acid synthesis (n=24), linked, N-acetylglucosamine substituted, EC 2.7.8.-
   Myristoyllipoteichoic acid (n=24), linked, unsubstituted + 24 UDP-N-acetyl-alpha-D-glucosamine(2-) ⇌ 24 H+ + Myristoyllipoteichoic acid (n=24), linked, N-acetyl-D-glucosamine + 24 UDP  (cytosol)
   Genes: 890402.8.peg.1811

22. palmitoyl-lipoteichoic acid synthesis (n=24), linked, N-acetylglucosamine substituted, EC 2.7.8.-
   Palmitoyllipoteichoic acid (n=24), linked, unsubstituted + 24 UDP-N-acetyl-alpha-D-glucosamine(2-) ⇌ 24 H+ + Palmitoyllipoteichoic acid (n=24), linked, N-acetyl-D-glucosamine + 24 UDP  (cytosol)
   Genes: 890402.8.peg.1811

23. stearoyl-lipoteichoic acid synthesis (n=24), linked, N-acetylglucosamine substituted, EC 2.7.8.-
   Stearoyllipoteichoic acid (n=24), linked, unsubstituted + 24 UDP-N-acetyl-alpha-D-glucosamine(2-) ⇌ 24 H+ + Stearoyllipoteichoic acid (n=24), linked, N-acetyl-D-glucosamine + 24 UDP  (cytosol)
   Genes: 890402.8.peg.1811

24. anteisopentadecanoyl-lipoteichoic acid synthesis (n=24), linked, N-acetylglucosamine substituted, EC 2.7.8.-
   Anteisopentadecanoyllipoteichoic acid (n=24), linked, unsubstituted + 24 UDP-N-acetyl-alpha-D-glucosamine(2-) ⇌ Anteisopentadecanoyllipoteichoic acid (n=24), linked, N-acetyl-D-glucosamine + 24 H+ + 24 UDP  (cytosol)
   Genes: 890402.8.peg.1811

25. anteisoheptadecanoyl-lipoteichoic acid synthesis (n=24), linked, N-acetylglucosamine substituted, EC 2.7.8.-
   Anteisoheptadecanoyllipoteichoic acid (n=24), linked, unsubstituted + 24 UDP-N-acetyl-alpha-D-glucosamine(2-) ⇌ Anteisoheptadecanoyllipoteichoic acid (n=24), linked, N-acetyl-D-glucosamine + 24 H+ + 24 UDP  (cytosol)
   Genes: 890402.8.peg.1811

26. isotetradecanoyl-lipoteichoic acid synthesis (n=24), linked, N-acetylglucosamine substituted, EC 2.7.8.-
   Isotetradecanoyllipoteichoic acid (n=24), linked, unsubstituted + 24 UDP-N-acetyl-alpha-D-glucosamine(2-) ⇌ 24 H+ + Isotetradecanoyllipoteichoic acid (n=24), linked, N-acetyl-D-glucosamine + 24 UDP  (cytosol)
   Genes: 890402.8.peg.1811

27. isopentadecanoyl-lipoteichoic acid synthesis (n=24), linked, N-acetylglucosamine substituted, EC 2.7.8.-
   Isopentadecanoyllipoteichoic acid (n=24), linked, unsubstituted + 24 UDP-N-acetyl-alpha-D-glucosamine(2-) ⇌ 24 H+ + Isopentadecanoyllipoteichoic acid (n=24), linked, N-acetyl-D-glucosamine + 24 UDP  (cytosol)
   Genes: 890402.8.peg.1811

28. isohexadecanoyl-lipoteichoic acid synthesis (n=24), linked, N-acetylglucosamine substituted, EC 2.7.8.-
   Isohexadecanoyllipoteichoic acid (n=24), linked, unsubstituted + 24 UDP-N-acetyl-alpha-D-glucosamine(2-) ⇌ 24 H+ + Isohexadecanoyllipoteichoic acid (n=24), linked, N-acetyl-D-glucosamine + 24 UDP  (cytosol)
   Genes: 890402.8.peg.1811

29. isoheptadecanoyl-lipoteichoic acid synthesis (n=24), linked, N-acetylglucosamine substituted, EC 2.7.8.-
   Isoheptadecanoyllipoteichoic acid (n=24), linked, unsubstituted + 24 UDP-N-acetyl-alpha-D-glucosamine(2-) ⇌ 24 H+ + Isoheptadecanoyllipoteichoic acid (n=24), linked, N-acetyl-D-glucosamine + 24 UDP  (cytosol)
   Genes: 890402.8.peg.1811

30. UDP-N-acetylenolpyruvoylglucosamine reductase, EC 1.1.1.158
   H+ + NADPH + UDP-N-acetyl-3-O-(1-carboxyvinyl)-D-glucosamine → NADP+ + UDP-N-acetylmuramate  (cytosol)
   Genes: 890402.8.peg.1646

31. UDP-N-acetylmuramoyl-L-alanine synthetase, EC 6.3.2.8
   L-alanine + ATP + UDP-N-acetylmuramate → ADP + H+ + phosphate + UDP-N-acetylmuramoyl-L-alanine  (cytosol)
   Genes: 890402.8.peg.218

32. UDP-N-acetylmuramoyl-L-alanyl-D-glutamate synthetase, EC 6.3.2.9
   ATP + D-Glutamate + UDP-N-acetylmuramoyl-L-alanine → ADP + H+ + phosphate + UDP-N-acetylmuramoyl-L-alanyl-D-glutamate  (cytosol)
   Genes: 890402.8.peg.215

33. UDP-N-acetylmuramoyl-L-alanyl-D-glutamyl-meso-2,6-diaminopimelate synthetase, EC 6.3.2.13
   meso-2,6-Diaminoheptanedioate + ATP + UDP-N-acetylmuramoyl-L-alanyl-D-glutamate → ADP + H+ + phosphate + UDP-N-acetylmuramoyl-L-alanyl-D-gamma-glutamyl-meso-2,6-diaminopimelate  (cytosol)
   Genes: 890402.8.peg.212

34. UDP-N-acetylmuramoyl-L-alanyl-D-glutamyl-meso-2,6-diaminopimeloyl-D-alanyl-D-alanine synthetase, EC 6.3.2.15
   D-Alanyl-D-alanine + ATP + UDP-N-acetylmuramoyl-L-alanyl-D-gamma-glutamyl-meso-2,6-diaminopimelate → ADP + H+ + phosphate + UDP-N-acetylmuramoyl-L-alanyl-D-glutamyl-meso-2,6-diaminopimeloyl-D-alanyl-D-alanine  (cytosol)
   Genes: 890402.8.peg.213

35. Undecaprenyl diphosphate synthase, EC 2.5.1.31
   Farnesyl diphosphate + 8 Isopentenyl diphosphate → 8 Diphosphate + Undecaprenyl diphosphate  (cytosol)

Subsystem: Cell wall biosynthesis